AGORA2 Bifidobacterium breve MCC 0121: genome-scale metabolic model of Bifidobacterium breve MCC 0121 (version 2.01)
AGORA2 reconstructs the metabolism of human-associated microbes: drafts from KBase/ModelSEED refined with the DEMETER pipeline (Heinken et al. 2023, PMID 36658342).

The model has 1044 reactions, 932 metabolites and 528 genes. Metabolites by compartment: cytosol 785, extracellular space 147.

Subsystems (reactions, genes):
- Exchange/demand reaction: 159, 107
- Transport, extracellular: 147, 78
- Glycerophospholipid metabolism: 111, 9
- Fatty acid synthesis: 63, 5
- Cell wall biosynthesis: 48, 15
- Nucleotide interconversion: 38, 23
- Glycolysis/gluconeogenesis: 23, 22
- Starch and sucrose metabolism: 23, 14
- Folate metabolism: 21, 11
- Valine, leucine, and isoleucine metabolism: 19, 10
- Ubiquinone and other terpenoid-quinone biosynthesis: 19, 1
- Methionine and cysteine metabolism: 18, 13
- Peptide metabolism: 18, 2
- NAD metabolism: 16, 12
- Pentose phosphate pathway: 16, 16
- Vitamin B12 metabolism: 15, 0
- Aminosugar metabolism: 15, 17
- Pyruvate metabolism: 13, 12
- Citric acid cycle: 13, 6
- Glycine, serine, alanine, and threonine metabolism: 13, 13
- Terpenoid backbone biosynthesis: 13, 7
- Arginine and proline metabolism: 12, 14
- Purine synthesis: 11, 10
- Plant polysaccharide degradation: 11, 6
- Thiamine metabolism: 10, 8
- Pyrimidine synthesis: 10, 18
- Histidine metabolism: 10, 10
- Phenylalanine metabolism: 10, 10
- Fructose and mannose metabolism: 10, 5
- Vitamin B6 metabolism: 8, 6
- Pyrimidine catabolism: 8, 3
- Lysine metabolism: 8, 5
- CoA synthesis: 7, 6
- Alanine and aspartate metabolism: 7, 11
- Heme synthesis: 7, 1
- Galactose metabolism: 7, 12
- Bile acid metabolism: 7, 0
- Urea cycle: 6, 3
- Tryptophan metabolism: 6, 5
- Vitamin B2 metabolism: 5, 6
- Glutamate metabolism: 5, 7
- Purine catabolism: 4, 7
- Propanoate metabolism: 4, 7
- Nucleotide salvage pathway: 4, 3
- Glutathione metabolism: 4, 2
- Glyoxylate and dicarboxylate metabolism: 4, 4
- Beta-alanine metabolism: 3, 1
- Reactions with no subsystem: 3, 6
- Cholesterol metabolism: 3, 1
- Tyrosine metabolism: 3, 9
- Inositol phosphate metabolism: 3, 1
- Unassigned: 3, 2
- Pentose and glucuronate interconversions: 2, 3
- Fatty acid oxidation: 2, 0
- Nucleotide sugar metabolism: 2, 3
- Lipopolysaccharide biosynthesis: 2, 2
- tRNA Charging: 2, 2
- Methane metabolism: 1, 1
- Butanoate metabolism: 1, 1
- Biotin metabolism: 1, 1
- Tetrahydrobiopterin metabolism: 1, 1
- Miscellaneous: 1, 1
- Oxidative phosphorylation: 1, 1
- Lipoate metabolism: 1, 1
- ROS detoxification: 1, 1
- Others: 1, 1
- Sulfur metabolism: 1, 1